Organism: Escherichia coli (strain UTI89 / UPEC)
Category: Metabolite Pathway / Metabolic
Propagated by homology from SMP0641382

## Description
Phospholipids are membrane components in E. coli. The major phospholipids of E. coli are phosphatidylethanolamine, phosphatidylglycerol, and cardiolipin. All phospholipids contain sn-glycerol-3-phosphate esterified with fatty acids at the sn-1 and sn-2 positions. The reaction starts from a glycerone phosphate (dihydroxyacetone phosphate) produced in glycolysis. The glycerone phosphate is transformed into an sn-glycerol 3-phosphate (glycerol 3 phosphate) by NADPH-driven glycerol-3-phosphate dehydrogenase. sn-Glycerol 3-phosphate is transformed to a 1-acyl-sn-glycerol 3-phosphate (lysophosphatidic acid). This can be achieved by an sn-glycerol-3-phosphate acyltransferase that interacts either with a long-chain acyl-CoA or with an acyl-[acp]. The 1-acyl-sn-glycerol 3-phosphate is transformed into a 1,2-diacyl-sn-glycerol 3-phosphate (phosphatidic acid) through a 1-acylglycerol-3-phosphate O-acyltransferase. This compound is then converted into a CPD-diacylglycerol through a CTP phosphatidate cytididyltransferase. CPD-diacylglycerol can be transformed either into an L-1-phosphatidylserine or an L-1-phosphatidylglycerol-phosphate through a phosphatidylserine synthase or a phosphatidylglycerophosphate synthase, respectively. The L-1-phosphatidylserine transforms into L-1-phosphatidylethanolamine through a phosphatidylserine decarboxylase. On the other hand, L-1-phosphatidylglycerol-phosphate gets transformed into an L-1-phosphatidyl-glycerol through a phosphatidylglycerophosphatase. These 2 products combine to produce a cardiolipin and an ethanolamine. The L-1 phosphatidyl-glycerol can also interact with cardiolipin synthase resulting in a glycerol and a cardiolipin.

## References
PMID 16585510

Pathway: Cardiolipin Biosynthesis CL(12:0/10:0(3-OH)/12:0/10:0(3-OH)) (SMP0670120)